One subsystem of AGORA2 Enterococcus faecium D344SRF, a genome-scale metabolic model of Enterococcus faecium D344SRF, version 2.01: 34 reactions and 32 genes.

1. alcophosphamide:NAD+ oxidoreductase
   Aldophosphamide + proton + Nicotinamide adenine dinucleotide - reduced <-> Alcophosphamide + Nicotinamide adenine dinucleotide  (cytosol)
   Genes: EDAG_RS09585 or EDAG_RS12930 or WP_002299903.1 or WP_002298358.1 or E6A31_RS13330 [WP_002288131.1]

2. 2-carboxybenzaldehyde dehydrogenase
   Water + Nicotinamide adenine dinucleotide + o-Formylbenzoic acid <-> 2 proton + Nicotinamide adenine dinucleotide - reduced + Phthalate  (cytosol)
   Genes: EDAG_RS14915 or E6A31_RS02070 [WP_002286873.1]

3. 2-chloro-2,5-dihydro-5-oxofuran-2-acetate lyase
   proton + 2,3,5-Trichloro-cis,cis-muconate <-> Hydrochloric Acid + 2,5-Dichloro-carboxymethylenebut-2-en-4-olide  (cytosol)
   Genes: WP_002318121.1 or WP_002319742.1

4. 3-Chloro-cis,cis-muconate cycloisomerisation
   3-Chloro-cis,cis-muconate + proton <-> Hydrochloric Acid + 4-Carboxymethylenebut-2-en-4-olide  (cytosol)
   Genes: WP_002319742.1 or WP_002318121.1

5. 2,5-Dichloro-cis,cis-muconate synthase
   Hydrochloric Acid + trans-2-Chlorodienelactone <-> 2,5-Dichloro-cis,cis-muconate + proton  (cytosol)
   Genes: WP_002319742.1 or WP_002318121.1

6. Dichloromethane chloride-lyase (chloride-hydrolysing)
   Dichloromethane + Water <-> 2 Hydrochloric Acid + formaldehyde  (cytosol)
   Genes: EDAG_RS13185 or E6A31_RS11670 [WP_002289849.1]

7. formaldehyde:NAD+ oxidoreductase (mycothiol-formylating)
   formaldehyde + Mycothiol + Nicotinamide adenine dinucleotide <-> proton + Nicotinamide adenine dinucleotide - reduced + S-Formylmycothiol  (cytosol)
   Genes: E6A31_RS02070 [WP_002286873.1] or EDAG_RS14915

8. cis-3-Chloro-2-propene-1-ol:NAD+ oxidoreductase
   cis-3-Chloro-2-propene-1-ol + Nicotinamide adenine dinucleotide <-> cis-3-Chloroallyl aldehyde + proton + Nicotinamide adenine dinucleotide - reduced  (cytosol)
   Genes: WP_002299903.1 or EDAG_RS12930 or EDAG_RS09585 or E6A31_RS13330 [WP_002288131.1] or WP_002298358.1

9. Cyromazine hydrolase
   Cyclopropylmelamine + Water + proton <-> N-Cyclopropylammeline + Ammonium  (cytosol)
   Genes: EDAG_RS14640

10. N-Cyclopropylammeline Hydrolase
   N-Cyclopropylammeline + Water + proton <-> N-Cyclopropylammelide + Ammonium  (cytosol)
   Genes: EDAG_RS14640

11. N-Cyclopropylammelide Hydrolase
   N-Cyclopropylammelide + Water + proton <-> Cyanuric acid + Cyclopropylamine  (cytosol)
   Genes: EDAG_RS14640

12. Cephalosporin-C acetylhdrolase
   Cephalosporin C + Water <-> Acetate + Deacetylcephalosporin C + proton  (cytosol)
   Genes: E6A31_RS05100 [WP_002298138.1]

13. 2,3-Dihydroxybenzoate carboxy-lyase
   2,3-Dihydroxybenzoate <-> Catechol + Carbon dioxide  (cytosol)
   Genes: budA [WP_002289619.1]

14. 5,6-dihydro-5-fluorouracil amidohydrolase
   5,6-Dihydro-5-fluorouracil + Water <-> alpha-Fluoro-beta-ureidopropionic acid + proton  (cytosol)
   Genes: EDAG_RS09065

15. 5-deoxy-5-fluorocytidine aminohydrolase
   5-Deoxy-5-fluorocytidine + Water + proton <-> 5-Deoxy-5-fluorouridine + Ammonium  (cytosol)
   Genes: EDAG_RS10315

16. 5-fluoromuconolactone lyase (decyclizing)
   2-Fluoro-cis,cis-muconate + proton <-> 5-Fluoromuconolactone  (cytosol)
   Genes: WP_002318121.1 or WP_002319742.1

17. 5-fluorouridine monophosphate:diphosphate phospho-alpha-D-ribosyl-transferase
   5-Fluorouracil + proton + 5-Phospho-alpha-D-ribose 1-diphosphate <-> 5-Fluorouridine monophosphate + Diphosphate  (cytosol)
   Genes: EDAG_RS12200 or purF [WP_002299010.1]

18. Trichloroethanol:NAD+ Oxidoreductase, EC 1.1.1.1
   Chloral Hydrate + proton + Nicotinamide adenine dinucleotide - reduced -> Trichloroethanol + Water + Nicotinamide adenine dinucleotide  (cytosol)
   Genes: E6A31_RS13330 [WP_002288131.1] or WP_002298358.1 or EDAG_RS09585 or WP_002299903.1 or EDAG_RS12930

19. 4-Hydroxymethylsalicylaldehyde: NAD+ Oxidoreductase
   2-Hydroxy-4-hydroxymethyl-benzaldehyde + Water + Nicotinamide adenine dinucleotide <-> 4-Hydroxymethylsalicylate + 2 proton + Nicotinamide adenine dinucleotide - reduced  (cytosol)
   Genes: E6A31_RS02070 [WP_002286873.1] or EDAG_RS14915

20. 1-Hydroxy-2-naphthaldehyde: NAD+ Oxidoreductase
   1-Hydroxy-2-naphthaldehyde + Water + Nicotinamide adenine dinucleotide <-> 1-Hydroxy-2-naphthoate + 2 proton + Nicotinamide adenine dinucleotide - reduced  (cytosol)
   Genes: EDAG_RS14915 or E6A31_RS02070 [WP_002286873.1]

21. 4-hydroxy-5-phenyltetrahydro-1,3-oxazin-2-one:NAD+ oxidoreductase
   4-Hydroxy-5-phenyltetrahydro-1,3-oxazin-2-one + Nicotinamide adenine dinucleotide <-> 5-Phenyl-1,3-oxazinane-2,4-dione + proton + Nicotinamide adenine dinucleotide - reduced  (cytosol)
   Genes: WP_002298358.1 or E6A31_RS13330 [WP_002288131.1] or WP_002299903.1 or EDAG_RS12930 or EDAG_RS09585

22. ATP:5-methyldeoxycytidine-5-phosphate phosphotransferase
   ATP + Deoxy-5-methylcytidylate <-> 5-Methyldeoxycytidine diphosphate + ADP  (cytosol)
   Genes: pyrH [WP_002293877.1]

23. 3-Methylsalicylaldehyde: NAD+ Oxidoreductase
   Water + 2-Hydroxy-3-methylbenzaldehyde + Nicotinamide adenine dinucleotide <-> 3-Methylsalicylate + 2 proton + Nicotinamide adenine dinucleotide - reduced  (cytosol)
   Genes: E6A31_RS02070 [WP_002286873.1] or EDAG_RS14915

24. 1-Naphthaldehyde: NAD+ Oxidoreductase
   1-Naphthaldehyde + Water + Nicotinamide adenine dinucleotide <-> alpha-Naphthoic acid + 2 proton + Nicotinamide adenine dinucleotide - reduced  (cytosol)
   Genes: EDAG_RS14915 or E6A31_RS02070 [WP_002286873.1]

25. 2-Naphthaldehyde: NAD+ Oxidoreductase
   2-Naphthaldehyde + Water + Nicotinamide adenine dinucleotide <-> beta-Naphthoic acid + 2 proton + Nicotinamide adenine dinucleotide - reduced  (cytosol)
   Genes: E6A31_RS02070 [WP_002286873.1] or EDAG_RS14915

26. Penicillin hydrolase
   Water + Penicillin <-> proton + Penicilloic acid  (cytosol)
   Genes: EDAG_RS09065

27. Penicillin G Hydrolase
   Water + Penicillin G -> Benzylpenicilloic acid + proton  (cytosol)
   Genes: EDAG_RS09065

28. Paraoxon Hydrolase
   Water + Paraoxon <-> 4-nitrophenolate + Diethylphosphoric acid + proton  (cytosol)
   Genes: EDAG_RS14230 or WP_002317791.1

29. Parathion Hydrolase
   Water + Parathion <-> 4-nitrophenolate + Diethylthiophosphoric acid + proton  (cytosol)
   Genes: WP_002317791.1 or EDAG_RS14230

30. 2-phenyl-1,3-propanediol monocarbamate:NAD+ oxidoreductase
   2-Phenyl-1,3-propanediol monocarbamate + Nicotinamide adenine dinucleotide <-> 3-Carbamoyl-2-phenylpropionaldehyde + proton + Nicotinamide adenine dinucleotide - reduced  (cytosol)
   Genes: E6A31_RS13330 [WP_002288131.1] or WP_002298358.1 or WP_002299903.1 or EDAG_RS12930 or EDAG_RS09585

31. ATP:streptomycin 6-phosphotransferase
   ATP + Streptomycin <-> ADP + Streptomycin 6-phosphate  (cytosol)
   Genes: WP_002317563.1 or EDAG_RS09695 or EDAG_RS15365 or E6A31_RS01965 [WP_002321450.1] or EDAG_RS11820

32. trans-3-Chloro-2-propene-1-ol:NAD+ oxidoreductase
   Nicotinamide adenine dinucleotide + trans-3-Chloro-2-propene-1-ol <-> proton + Nicotinamide adenine dinucleotide - reduced + trans-3-Chloroallyl aldehyde  (cytosol)
   Genes: WP_002298358.1 or E6A31_RS13330 [WP_002288131.1] or EDAG_RS09585 or EDAG_RS12930 or WP_002299903.1

33. 6-thioinosine 5-monophosphate:NAD+ oxidoreductase
   6-Thioinosine 5-monophosphate + Water + Nicotinamide adenine dinucleotide <-> 6-Thioxanthine 5-monophosphate + proton + Nicotinamide adenine dinucleotide - reduced  (cytosol)
   Genes: guaB [WP_002295264.1]

34. ATP:viomycin O-phosphotransferase
   ATP + Viomycin <-> ADP + proton + O-Phosphoviomycin  (cytosol)
   Genes: WP_002298709.1 or WP_002294549.1 or WP_002327688.1 or EDAG_RS16815 or WP_002317742.1

Subsystem: Xenobiotics metabolism